AGORA2 Escherichia coli P0304816 12: Transport, periplasmatic (part 4 of 6)
Organism: Escherichia coli P0304816 12
1146 reactions.

- Glycyl-L-aspartate [extracellular space] ⇌ Glycyl-L-aspartate [periplasm]. Glycyl-L-aspartate diffusion extracellular to periplasm, no gene assigned.
- ATP [cytosol] + Glycyl-L-aspartate [periplasm] + Water [cytosol] → ADP [cytosol] + Glycyl-L-aspartate [cytosol] + proton [cytosol] + hydrogenphosphate [cytosol]. Glycyl-L-aspartate transport via ABC system, periplasmatic, no gene assigned.
- glycine betaine [extracellular space] ⇌ glycine betaine [periplasm]. glycine betaine diffusion extracellular to periplasm, no gene assigned.
- ATP [cytosol] + glycine betaine [periplasm] + Water [cytosol] → ADP [cytosol] + glycine betaine [cytosol] + proton [cytosol] + hydrogenphosphate [cytosol]. Glycine betaine transport via ABC system, periplasmatic, no gene assigned.
- glycine betaine [periplasm] + proton [periplasm] ⇌ glycine betaine [cytosol] + proton [cytosol]. Glycine betaine transport via proton symport, reversible, periplasmatic, no gene assigned.
- Glycerol 3-phosphate [extracellular space] ⇌ Glycerol 3-phosphate [periplasm]. Glycerol 3-phosphate diffusion extracellular to periplasm, no gene assigned.
- ATP [cytosol] + Glycerol 3-phosphate [periplasm] + Water [cytosol] → ADP [cytosol] + Glycerol 3-phosphate [cytosol] + proton [cytosol] + hydrogenphosphate [cytosol]. sn-Glycerol 3-phosphate transport via ABC system, periplasmatic (EC 3.6.3.20), no gene assigned.
- Glycerol 3-phosphate [periplasm] + proton [periplasm] → Glycerol 3-phosphate [cytosol] + proton [cytosol]. glycerol-3-phosphate transport in via proton symport irreversible, periplasmatic, no gene assigned.
- glycolate [extracellular space] ⇌ glycolate [periplasm]. glycolate diffusion extracellular to periplasm, no gene assigned.
- glycolate [periplasm] + proton [periplasm] ⇌ glycolate [cytosol] + proton [cytosol]. glycolate transport via proton symport, reversible, periplasmatic, no gene assigned.
- Gly-Cys [extracellular space] ⇌ Gly-Cys [periplasm]. Gly-Cys diffusion extracellular to periplasm, no gene assigned.
- ATP [cytosol] + Gly-Cys [periplasm] + Water [cytosol] → ADP [cytosol] + Gly-Cys [cytosol] + proton [cytosol] + hydrogenphosphate [cytosol]. Gly-Cys ABC transporter, periplasmatic, no gene assigned.
- Glycerol [extracellular space] ⇌ Glycerol [periplasm]. Glycerol diffusion extracellular to periplasm, no gene assigned.
- Glycerol [cytosol] ⇌ Glycerol [periplasm]. Glycerol Transport via Channel, periplasmatic, no gene assigned.
- Glycyl-L-glutamine [extracellular space] ⇌ Glycyl-L-glutamine [periplasm]. Glycyl-L-glutamine diffusion extracellular to periplasm, no gene assigned.
- ATP [cytosol] + Glycyl-L-glutamine [periplasm] + Water [cytosol] → ADP [cytosol] + Glycyl-L-glutamine [cytosol] + proton [cytosol] + hydrogenphosphate [cytosol]. Glycyl-L-glutamine transport via ABC system, periplasmatic, no gene assigned.
- Glycyl-L-glutamate [extracellular space] ⇌ Glycyl-L-glutamate [periplasm]. Glycyl-L-glutamate diffusion extracellular to periplasm, no gene assigned.
- ATP [cytosol] + Glycyl-L-glutamate [periplasm] + Water [cytosol] → ADP [cytosol] + Glycyl-L-glutamate [cytosol] + proton [cytosol] + hydrogenphosphate [cytosol]. Glycyl-L-glutamate transport via ABC system, periplasmatic, no gene assigned.
- Glycylleucine [extracellular space] ⇌ Glycylleucine [periplasm]. Glycylleucine diffusion extracellular to periplasm, no gene assigned.
- Glycylleucine [periplasm] + proton [periplasm] → Glycylleucine [cytosol] + proton [cytosol]. Transport of Glycylleucine by the Apical Pept1 Amino Acid Transporters, periplasmatic, no gene assigned.
- Glycyl-L-methionine [extracellular space] ⇌ Glycyl-L-methionine [periplasm]. Glycyl-L-methionine diffusion extracellular to periplasm, no gene assigned.
- ATP [cytosol] + Glycyl-L-methionine [periplasm] + Water [cytosol] → ADP [cytosol] + Glycyl-L-methionine [cytosol] + proton [cytosol] + hydrogenphosphate [cytosol]. Glycyl-L-methionine transport via ABC system, periplasmatic, no gene assigned.
- Glycylphenylalanine [extracellular space] ⇌ Glycylphenylalanine [periplasm]. Glycylphenylalanine diffusion extracellular to periplasm, no gene assigned.
- ATP [cytosol] + Glycylphenylalanine [periplasm] + Water [cytosol] → ADP [cytosol] + Glycylphenylalanine [cytosol] + proton [cytosol] + hydrogenphosphate [cytosol]. Glycyl-L-phenylalanine transport via ABC system, periplasmatic, no gene assigned.
- Glycylproline [extracellular space] ⇌ Glycylproline [periplasm]. Glycylproline diffusion extracellular to periplasm, no gene assigned.
- ATP [cytosol] + Glycylproline [periplasm] + Water [cytosol] → ADP [cytosol] + Glycylproline [cytosol] + proton [cytosol] + hydrogenphosphate [cytosol]. Glycyl-L-proline transport via ABC system, periplasmatic, no gene assigned.
- Glycyl-L-tyrosine [extracellular space] ⇌ Glycyl-L-tyrosine [periplasm]. Glycyl-L-tyrosine diffusion extracellular to periplasm, no gene assigned.
- ATP [cytosol] + Glycyl-L-tyrosine [periplasm] + Water [cytosol] → ADP [cytosol] + Glycyl-L-tyrosine [cytosol] + proton [cytosol] + hydrogenphosphate [cytosol]. Glycyl-L-tyrosine transport via ABC system, periplasmatic, no gene assigned.
- Glycine [extracellular space] ⇌ Glycine [periplasm]. Glycine diffusion extracellular to periplasm, no gene assigned.
- Glycine [periplasm] + proton [periplasm] ⇌ Glycine [cytosol] + proton [cytosol]. Glycine Reversible Transport via Proton Symport, periplasmatic, no gene assigned.
- Gemfibrozil 1-O-Beta-Glucuronide [extracellular space] ⇌ Gemfibrozil 1-O-Beta-Glucuronide [periplasm]. Gemfibrozil 1-O-Beta-Glucuronide diffusion extracellular to periplasm, no gene assigned.
- Gemfibrozil 1-O-Beta-Glucuronide [periplasm] + proton [periplasm] → Gemfibrozil 1-O-Beta-Glucuronide [cytosol] + proton [cytosol]. Glucuronate transport in via proton symport Gemfibrozil 1-O-Beta-Glucuronide, periplasmatic, no gene assigned.
- M3 Glucuronide [extracellular space] ⇌ M3 Glucuronide [periplasm]. M3 Glucuronide diffusion extracellular to periplasm, no gene assigned.
- M3 Glucuronide [periplasm] + proton [periplasm] → M3 Glucuronide [cytosol] + proton [cytosol]. Glucuronate transport in via proton symport M3 Glucuronide, periplasmatic, no gene assigned.
- Gemfibrozil M3 (Benzoic Acid Metabolite) [cytosol] → Gemfibrozil M3 (Benzoic Acid Metabolite) [periplasm]. beta-glucuronidase reaction product export Gemfibrozil M3 (Benzoic Acid Metabolite), periplasmatic, no gene assigned.
- Gemfibrozil M3 (Benzoic Acid Metabolite) [extracellular space] ⇌ Gemfibrozil M3 (Benzoic Acid Metabolite) [periplasm]. Gemfibrozil M3 (Benzoic Acid Metabolite) diffusion extracellular to periplasm, no gene assigned.
- M2 Glucuronide [extracellular space] ⇌ M2 Glucuronide [periplasm]. M2 Glucuronide diffusion extracellular to periplasm, no gene assigned.
- M2 Glucuronide [periplasm] + proton [periplasm] → M2 Glucuronide [cytosol] + proton [cytosol]. Glucuronate transport in via proton symport M2 Glucuronide, periplasmatic, no gene assigned.
- Gemfibrozil M2 (Benzyl Alcohol Metabolite) [cytosol] → Gemfibrozil M2 (Benzyl Alcohol Metabolite) [periplasm]. beta-glucuronidase reaction product export Gemfibrozil M2 (Benzyl Alcohol Metabolite), periplasmatic, no gene assigned.
- Gemfibrozil M2 (Benzyl Alcohol Metabolite) [extracellular space] ⇌ Gemfibrozil M2 (Benzyl Alcohol Metabolite) [periplasm]. Gemfibrozil M2 (Benzyl Alcohol Metabolite) diffusion extracellular to periplasm, no gene assigned.
- M1 Glucuronide [extracellular space] ⇌ M1 Glucuronide [periplasm]. M1 Glucuronide diffusion extracellular to periplasm, no gene assigned.
- M1 Glucuronide [periplasm] + proton [periplasm] → M1 Glucuronide [cytosol] + proton [cytosol]. Glucuronate transport in via proton symport M1 Glucuronide, periplasmatic, no gene assigned.
- Gemfibrozil M1 (4-Ring Hydroxylated Metabolite) [cytosol] → Gemfibrozil M1 (4-Ring Hydroxylated Metabolite) [periplasm]. beta-glucuronidase reaction product export Gemfibrozil M1 (4-Ring Hydroxylated Metabolite), periplasmatic, no gene assigned.
- Gemfibrozil M1 (4-Ring Hydroxylated Metabolite) [extracellular space] ⇌ Gemfibrozil M1 (4-Ring Hydroxylated Metabolite) [periplasm]. Gemfibrozil M1 (4-Ring Hydroxylated Metabolite) diffusion extracellular to periplasm, no gene assigned.
- Gemfibrozil [cytosol] → Gemfibrozil [periplasm]. beta-glucuronidase reaction product export Gemfibrozil, periplasmatic, no gene assigned.
- Gemfibrozil [extracellular space] ⇌ Gemfibrozil [periplasm]. Gemfibrozil diffusion extracellular to periplasm, no gene assigned.
- Guanosine [extracellular space] ⇌ Guanosine [periplasm]. Guanosine diffusion extracellular to periplasm, no gene assigned.
- Guanosine [periplasm] + proton [periplasm] ⇌ Guanosine [cytosol] + proton [cytosol]. Guanosine Transport in via Proton Symport Reversible, periplasmatic, no gene assigned.
- glucuronide-thiomethyl-acetaminophen conjugate [extracellular space] ⇌ glucuronide-thiomethyl-acetaminophen conjugate [periplasm]. glucuronide-thiomethyl-acetaminophen conjugate diffusion extracellular to periplasm, no gene assigned.
- glucuronide-thiomethyl-acetaminophen conjugate [periplasm] + proton [periplasm] → glucuronide-thiomethyl-acetaminophen conjugate [cytosol] + proton [cytosol]. Glucuronate transport in via proton symport glucuronide-thiomethyl-acetaminophen conjugate, periplasmatic, no gene assigned.
- Water [extracellular space] ⇌ Water [periplasm]. Water diffusion extracellular to periplasm, no gene assigned.
- Water [periplasm] ⇌ Water [cytosol]. H2O Transport via Diffusion, periplasmatic, no gene assigned.
- Hydrogen [cytosol] ⇌ Hydrogen [periplasm]. hydrogen transport, periplasmatic, no gene assigned.
- Hydrogen [extracellular space] ⇌ Hydrogen [periplasm]. Hydrogen diffusion extracellular to periplasm, no gene assigned.
- Hexadecanoate (n-C16:0) [extracellular space] ⇌ Hexadecanoate (n-C16:0) [periplasm]. Hexadecanoate (n-C16:0) diffusion extracellular to periplasm, no gene assigned.
- proton [periplasm] + Hexadecanoate (n-C16:0) [periplasm] → proton [cytosol] + Hexadecanoate (n-C16:0) [cytosol]. Hexadecanoate transport via proton symport, periplasmatic, no gene assigned.
- hexanesulfonate [extracellular space] ⇌ hexanesulfonate [periplasm]. hexanesulfonate diffusion extracellular to periplasm, no gene assigned.
- ATP [cytosol] + Water [cytosol] + hexanesulfonate [periplasm] → ADP [cytosol] + proton [cytosol] + hexanesulfonate [cytosol] + hydrogenphosphate [cytosol]. hexanesulfonate transport via ABC system, periplasmatic, no gene assigned.
- ATP [cytosol] + Water [cytosol] + Hg2+ [cytosol] → ADP [cytosol] + proton [cytosol] + Hg2+ [periplasm] + hydrogenphosphate [cytosol]. Mercury (Hg+2) ABC transporter, periplasmatic, no gene assigned.
- Hg2+ [extracellular space] ⇌ Hg2+ [periplasm]. Hg2+ diffusion extracellular to periplasm, no gene assigned.
- L-histidine [extracellular space] ⇌ L-histidine [periplasm]. L-histidine diffusion extracellular to periplasm, no gene assigned.
- L-histidine [cytosol] ⇌ L-histidine [periplasm]. Transport of L-Histidine by Y+ Transporter, periplasmatic, no gene assigned.
- ATP [cytosol] + Water [cytosol] + L-histidine [periplasm] → ADP [cytosol] + proton [cytosol] + L-histidine [cytosol] + hydrogenphosphate [cytosol]. L-histidine transport via ABC system, periplasmatic (EC 3.6.3.21), no gene assigned.
- proton [periplasm] + L-histidine [periplasm] → proton [cytosol] + L-histidine [cytosol]. L histidine transport in via proton symport, periplasmatic, no gene assigned.
- Hesperetin 3,7-Diglucuronide [extracellular space] ⇌ Hesperetin 3,7-Diglucuronide [periplasm]. Hesperetin 3,7-Diglucuronide diffusion extracellular to periplasm, no gene assigned.
- proton [periplasm] + Hesperetin 3,7-Diglucuronide [periplasm] → proton [cytosol] + Hesperetin 3,7-Diglucuronide [cytosol]. Glucuronate transport in via proton symport Hesperetin 3 7-Diglucuronide, periplasmatic, no gene assigned.
- Hesperetin 3-O-Glucuronide 7-Sulfate [extracellular space] ⇌ Hesperetin 3-O-Glucuronide 7-Sulfate [periplasm]. Hesperetin 3-O-Glucuronide 7-Sulfate diffusion extracellular to periplasm, no gene assigned.
- proton [periplasm] + Hesperetin 3-O-Glucuronide 7-Sulfate [periplasm] → proton [cytosol] + Hesperetin 3-O-Glucuronide 7-Sulfate [cytosol]. Glucuronate transport in via proton symport Hesperetin 3-O-Glucuronide 7-Sulfate, periplasmatic, no gene assigned.
- Hesperetin 3-O-Glucuronide (Aglycone Of Hesperidin) [extracellular space] ⇌ Hesperetin 3-O-Glucuronide (Aglycone Of Hesperidin) [periplasm]. Hesperetin 3-O-Glucuronide (Aglycone Of Hesperidin) diffusion extracellular to periplasm, no gene assigned.
- proton [periplasm] + Hesperetin 3-O-Glucuronide (Aglycone Of Hesperidin) [periplasm] → proton [cytosol] + Hesperetin 3-O-Glucuronide (Aglycone Of Hesperidin) [cytosol]. Glucuronate transport in via proton symport Hesperetin 3-O-Glucuronide (Aglycone Of Hesperidin), periplasmatic, no gene assigned.
- Hesperetin 3-O-Glucuronide (Aglycone Of Hesperidin) [cytosol] → Hesperetin 3-O-Glucuronide (Aglycone Of Hesperidin) [periplasm]. beta-glucuronidase reaction product export Hesperetin 3-O-Glucuronide (Aglycone Of Hesperidin), periplasmatic, no gene assigned.
- Hesperetin 3-O-Sulfate [cytosol] → Hesperetin 3-O-Sulfate [periplasm]. beta-glucuronidase reaction product export Hesperetin 3-O-Sulfate, periplasmatic, no gene assigned.
- Hesperetin 3-O-Sulfate [extracellular space] ⇌ Hesperetin 3-O-Sulfate [periplasm]. Hesperetin 3-O-Sulfate diffusion extracellular to periplasm, no gene assigned.
- Hesperetin 7-O-Glucuronide 3-Sulfate [extracellular space] ⇌ Hesperetin 7-O-Glucuronide 3-Sulfate [periplasm]. Hesperetin 7-O-Glucuronide 3-Sulfate diffusion extracellular to periplasm, no gene assigned.
- proton [periplasm] + Hesperetin 7-O-Glucuronide 3-Sulfate [periplasm] → proton [cytosol] + Hesperetin 7-O-Glucuronide 3-Sulfate [cytosol]. Glucuronate transport in via proton symport Hesperetin 7-O-Glucuronide 3-Sulfate, periplasmatic, no gene assigned.
- Hesperetin 7-O-Glucuronide (Aglycone Of Hesperidin) [extracellular space] ⇌ Hesperetin 7-O-Glucuronide (Aglycone Of Hesperidin) [periplasm]. Hesperetin 7-O-Glucuronide (Aglycone Of Hesperidin) diffusion extracellular to periplasm, no gene assigned.
- proton [periplasm] + Hesperetin 7-O-Glucuronide (Aglycone Of Hesperidin) [periplasm] → proton [cytosol] + Hesperetin 7-O-Glucuronide (Aglycone Of Hesperidin) [cytosol]. Glucuronate transport in via proton symport Hesperetin 7-O-Glucuronide (Aglycone Of Hesperidin), periplasmatic, no gene assigned.
- Hesperetin 7-O-Glucuronide (Aglycone Of Hesperidin) [cytosol] → Hesperetin 7-O-Glucuronide (Aglycone Of Hesperidin) [periplasm]. beta-glucuronidase reaction product export Hesperetin 7-O-Glucuronide (Aglycone Of Hesperidin), periplasmatic, no gene assigned.
- Hesperetin 7-O-Sulfate [cytosol] → Hesperetin 7-O-Sulfate [periplasm]. beta-glucuronidase reaction product export Hesperetin 7-O-Sulfate, periplasmatic, no gene assigned.
- Hesperetin 7-O-Sulfate [extracellular space] ⇌ Hesperetin 7-O-Sulfate [periplasm]. Hesperetin 7-O-Sulfate diffusion extracellular to periplasm, no gene assigned.
- Hesperetin [cytosol] → Hesperetin [periplasm]. beta-glucuronidase reaction product export Hesperetin, periplasmatic, no gene assigned.
- Hesperetin [extracellular space] ⇌ Hesperetin [periplasm]. Hesperetin diffusion extracellular to periplasm, no gene assigned.
- Hypoxanthine [extracellular space] ⇌ Hypoxanthine [periplasm]. Hypoxanthine diffusion extracellular to periplasm, no gene assigned.
- Hypoxanthine [periplasm] → Hypoxanthine [cytosol]. Hypoxanthine transport irreversible, periplasmatic, no gene assigned.
- proton [extracellular space] ⇌ proton [periplasm]. proton diffusion extracellular to periplasm, no gene assigned.
- ibuprofen acyl glucuronide [extracellular space] ⇌ ibuprofen acyl glucuronide [periplasm]. ibuprofen acyl glucuronide diffusion extracellular to periplasm, no gene assigned.
- proton [periplasm] + ibuprofen acyl glucuronide [periplasm] → proton [cytosol] + ibuprofen acyl glucuronide [cytosol]. Glucuronate transport in via proton symport ibuprofen acyl glucuronide, periplasmatic, no gene assigned.
- ibuprofen-S [cytosol] → ibuprofen-S [periplasm]. beta-glucuronidase reaction product export ibuprofen-S, periplasmatic, no gene assigned.
- ibuprofen-S [extracellular space] ⇌ ibuprofen-S [periplasm]. ibuprofen-S diffusion extracellular to periplasm, no gene assigned.
- L-Idonate [extracellular space] ⇌ L-Idonate [periplasm]. L-Idonate diffusion extracellular to periplasm, no gene assigned.
- proton [periplasm] + L-Idonate [periplasm] ⇌ proton [cytosol] + L-Idonate [cytosol]. L-idonate transport via proton symport, reversible, periplasmatic (EC 3.6.3), no gene assigned.
- L-isoleucine [extracellular space] ⇌ L-isoleucine [periplasm]. L-isoleucine diffusion extracellular to periplasm, no gene assigned.
- ATP [cytosol] + Water [cytosol] + L-isoleucine [periplasm] → ADP [cytosol] + proton [cytosol] + L-isoleucine [cytosol] + hydrogenphosphate [cytosol]. L-isoleucine transport via ABC system, periplasmatic, no gene assigned.
- proton [periplasm] + L-isoleucine [periplasm] ⇌ proton [cytosol] + L-isoleucine [cytosol]. L-isoleucine reversible transport via proton symport, periplasmatic, no gene assigned.
- Indomethacin Glucuronide [extracellular space] ⇌ Indomethacin Glucuronide [periplasm]. Indomethacin Glucuronide diffusion extracellular to periplasm, no gene assigned.
- proton [periplasm] + Indomethacin Glucuronide [periplasm] → proton [cytosol] + Indomethacin Glucuronide [cytosol]. Glucuronate transport in via proton symport Indomethacin Glucuronide, periplasmatic, no gene assigned.
- Indomethacin [cytosol] → Indomethacin [periplasm]. beta-glucuronidase reaction product export Indomethacin, periplasmatic, no gene assigned.
- Indomethacin [extracellular space] ⇌ Indomethacin [periplasm]. Indomethacin diffusion extracellular to periplasm, no gene assigned.
- indole-3-acetate [extracellular space] ⇌ indole-3-acetate [periplasm]. indole-3-acetate diffusion extracellular to periplasm, no gene assigned.
- proton [periplasm] + indole-3-acetate [periplasm] ⇌ proton [cytosol] + indole-3-acetate [cytosol]. Indole-3-acetate transport in via proton symport reversible, periplasmatic, no gene assigned.
- Indole [extracellular space] ⇌ Indole [periplasm]. Indole diffusion extracellular to periplasm, no gene assigned.
- proton [periplasm] + Indole [periplasm] ⇌ proton [cytosol] + Indole [cytosol]. Indole transport via proton symport, reversible, periplasmatic, no gene assigned.
- Inosine [extracellular space] ⇌ Inosine [periplasm]. Inosine diffusion extracellular to periplasm, no gene assigned.
- proton [periplasm] + Inosine [periplasm] ⇌ proton [cytosol] + Inosine [cytosol]. Inosine Transport in via Proton Symport, Reversible, periplasmatic, no gene assigned.
- Indanyl Glucuronide M1 [extracellular space] ⇌ Indanyl Glucuronide M1 [periplasm]. Indanyl Glucuronide M1 diffusion extracellular to periplasm, no gene assigned.
- proton [periplasm] + Indanyl Glucuronide M1 [periplasm] → proton [cytosol] + Indanyl Glucuronide M1 [cytosol]. Glucuronate transport in via proton symport Indanyl Glucuronide M1, periplasmatic, no gene assigned.
- Indinavir [cytosol] → Indinavir [periplasm]. beta-glucuronidase reaction product export Indinavir, periplasmatic, no gene assigned.
- Indinavir [extracellular space] ⇌ Indinavir [periplasm]. Indinavir diffusion extracellular to periplasm, no gene assigned.
- Isethionic acid [extracellular space] ⇌ Isethionic acid [periplasm]. Isethionic acid diffusion extracellular to periplasm, no gene assigned.
- ATP [cytosol] + Water [cytosol] + Isethionic acid [periplasm] → ADP [cytosol] + proton [cytosol] + Isethionic acid [cytosol] + hydrogenphosphate [cytosol]. isethionate transport via ABC system, periplasmatic, no gene assigned.
- Isoniazid [extracellular space] ⇌ Isoniazid [periplasm]. Isoniazid diffusion extracellular to periplasm, no gene assigned.
- Isoniazid [periplasm] ⇌ Isoniazid [cytosol]. Isoniazid permease, periplasmatic, no gene assigned.
- Isosorbide 5-Mononitrate 2-Beta-D-Glucuronide [extracellular space] ⇌ Isosorbide 5-Mononitrate 2-Beta-D-Glucuronide [periplasm]. Isosorbide 5-Mononitrate 2-Beta-D-Glucuronide diffusion extracellular to periplasm, no gene assigned.
- proton [periplasm] + Isosorbide 5-Mononitrate 2-Beta-D-Glucuronide [periplasm] → proton [cytosol] + Isosorbide 5-Mononitrate 2-Beta-D-Glucuronide [cytosol]. Glucuronate transport in via proton symport Isosorbide 5-Mononitrate 2-Beta-D-Glucuronide, periplasmatic, no gene assigned.
- Isosorbide 5-Mononitrate [cytosol] → Isosorbide 5-Mononitrate [periplasm]. beta-glucuronidase reaction product export Isosorbide 5-Mononitrate, periplasmatic, no gene assigned.
- Isosorbide 5-Mononitrate [extracellular space] ⇌ Isosorbide 5-Mononitrate [periplasm]. Isosorbide 5-Mononitrate  diffusion extracellular to periplasm, no gene assigned.
- Ketoprofen Glucuronide [extracellular space] ⇌ Ketoprofen Glucuronide [periplasm]. Ketoprofen Glucuronide diffusion extracellular to periplasm, no gene assigned.
- proton [periplasm] + Ketoprofen Glucuronide [periplasm] → proton [cytosol] + Ketoprofen Glucuronide [cytosol]. Glucuronate transport in via proton symport Ketoprofen Glucuronide, periplasmatic, no gene assigned.
- Ketoprofen (2-(3-Benzoylphenyl)Propionic Acid) [cytosol] → Ketoprofen (2-(3-Benzoylphenyl)Propionic Acid) [periplasm]. beta-glucuronidase reaction product export Ketoprofen (2-(3-Benzoylphenyl)Propionic Acid), periplasmatic, no gene assigned.
- Ketoprofen (2-(3-Benzoylphenyl)Propionic Acid) [extracellular space] ⇌ Ketoprofen (2-(3-Benzoylphenyl)Propionic Acid) [periplasm]. Ketoprofen (2-(3-Benzoylphenyl)Propionic Acid) diffusion extracellular to periplasm, no gene assigned.
- potassium [extracellular space] ⇌ potassium [periplasm]. potassium diffusion extracellular to periplasm, no gene assigned.
- potassium [periplasm] ⇌ potassium [cytosol]. potassium transport via uniport reversible (facilitated diffusion), periplasmatic, no gene assigned.
- proton [periplasm] + potassium [cytosol] → proton [cytosol] + potassium [periplasm]. potassium proton antiporter irreversible, periplasmatic, no gene assigned.
- Lactulose [extracellular space] ⇌ Lactulose [periplasm]. Lactulose diffusion extracellular to periplasm, no gene assigned.
- proton [periplasm] + Lactulose [periplasm] ⇌ proton [cytosol] + Lactulose [cytosol]. Lactulose transport via proton symport, periplasmatic, no gene assigned.
- D-lactate [extracellular space] ⇌ D-lactate [periplasm]. D-lactate diffusion extracellular to periplasm, no gene assigned.
- proton [periplasm] + D-lactate [periplasm] ⇌ proton [cytosol] + D-lactate [cytosol]. D-Lactate Transport via Proton Symport, periplasmatic, no gene assigned.
- L-lactate [extracellular space] ⇌ L-lactate [periplasm]. L-lactate diffusion extracellular to periplasm, no gene assigned.
- proton [periplasm] + L-lactate [periplasm] ⇌ proton [cytosol] + L-lactate [cytosol]. L-Lactate Reversible Transport via Proton Symport, periplasmatic, no gene assigned.
- Lactose [extracellular space] ⇌ Lactose [periplasm]. Lactose diffusion extracellular to periplasm, no gene assigned.
- ATP [cytosol] + Water [cytosol] + Lactose [periplasm] → ADP [cytosol] + proton [cytosol] + Lactose [cytosol] + hydrogenphosphate [cytosol]. lactose transport via ABC system (import), periplasmatic, no gene assigned.
- proton [periplasm] + Lactose [periplasm] ⇌ proton [cytosol] + Lactose [cytosol]. Lactose transport via proton symport, periplasmatic, no gene assigned.
- L-cysteate(1-) [extracellular space] ⇌ L-cysteate(1-) [periplasm]. L-cysteate(1-) diffusion extracellular to periplasm, no gene assigned.
- L-cysteate(1-) [periplasm] + ATP [cytosol] + Water [cytosol] → L-cysteate(1-) [cytosol] + ADP [cytosol] + proton [cytosol] + hydrogenphosphate [cytosol]. L-cysteate transport via ABC system, periplasmatic, no gene assigned.
- L-leucine [extracellular space] ⇌ L-leucine [periplasm]. L-leucine diffusion extracellular to periplasm, no gene assigned.
- ATP [cytosol] + Water [cytosol] + L-leucine [periplasm] → ADP [cytosol] + proton [cytosol] + L-leucine [cytosol] + hydrogenphosphate [cytosol]. L-leucine transport via ABC system, periplasmatic, no gene assigned.
- proton [periplasm] + L-leucine [periplasm] ⇌ proton [cytosol] + L-leucine [cytosol]. L-leucine reversible transport via proton symport, periplasmatic, no gene assigned.
- Losartan-E3174/ losartan-M6 [cytosol] → Losartan-E3174/ losartan-M6 [periplasm]. beta-glucuronidase reaction product export Losartan-E3174/ losartan-M6, periplasmatic, no gene assigned.
- Losartan-E3174/ losartan-M6 [extracellular space] ⇌ Losartan-E3174/ losartan-M6 [periplasm]. Losartan-E3174/ losartan-M6 diffusion extracellular to periplasm, no gene assigned.
- Losartan-N1-glucuronide [extracellular space] ⇌ Losartan-N1-glucuronide [periplasm]. Losartan-N1-glucuronide diffusion extracellular to periplasm, no gene assigned.
- proton [periplasm] + Losartan-N1-glucuronide [periplasm] → proton [cytosol] + Losartan-N1-glucuronide [cytosol]. Glucuronate transport in via proton symport Losartan-N1-glucuronide, periplasmatic, no gene assigned.
- Losartan-M4 (glucuronide derivative) [extracellular space] ⇌ Losartan-M4 (glucuronide derivative) [periplasm]. Losartan-M4 (glucuronide derivative) diffusion extracellular to periplasm, no gene assigned.
- proton [periplasm] + Losartan-M4 (glucuronide derivative) [periplasm] → proton [cytosol] + Losartan-M4 (glucuronide derivative) [cytosol]. Glucuronate transport in via proton symport Losartan-M4 (glucuronide derivative), periplasmatic, no gene assigned.
- Losartan-N2-glucuronide / Losartan-M7 [extracellular space] ⇌ Losartan-N2-glucuronide / Losartan-M7 [periplasm]. Losartan-N2-glucuronide / Losartan-M7 diffusion extracellular to periplasm, no gene assigned.
- proton [periplasm] + Losartan-N2-glucuronide / Losartan-M7 [periplasm] → proton [cytosol] + Losartan-N2-glucuronide / Losartan-M7 [cytosol]. Glucuronate transport in via proton symport Losartan-N2-glucuronide / Losartan-M7, periplasmatic, no gene assigned.
- Losartan [cytosol] → Losartan [periplasm]. beta-glucuronidase reaction product export Losartan, periplasmatic, no gene assigned.
- Losartan [extracellular space] ⇌ Losartan [periplasm]. Losartan diffusion extracellular to periplasm, no gene assigned.
- Maltohexaose [extracellular space] ⇌ Maltohexaose [periplasm]. Maltohexaose diffusion extracellular to periplasm, no gene assigned.
- ATP [cytosol] + Water [cytosol] + Maltohexaose [periplasm] → ADP [cytosol] + proton [cytosol] + Maltohexaose [cytosol] + hydrogenphosphate [cytosol]. maltohexaose transport via ABC system, periplasmatic, no gene assigned.
- maltotriose [extracellular space] ⇌ maltotriose [periplasm]. maltotriose diffusion extracellular to periplasm, no gene assigned.
- ATP [cytosol] + Water [cytosol] + maltotriose [periplasm] → ADP [cytosol] + proton [cytosol] + maltotriose [cytosol] + hydrogenphosphate [cytosol]. Maltotriose transport via ABC system, periplasmatic (EC 3.6.3), no gene assigned.
- Maltose [extracellular space] ⇌ Maltose [periplasm]. Maltose diffusion extracellular to periplasm, no gene assigned.
- ATP [cytosol] + Water [cytosol] + Maltose [periplasm] → ADP [cytosol] + proton [cytosol] + Maltose [cytosol] + hydrogenphosphate [cytosol]. maltose transport via ABC system, periplasmatic (EC 3.6.3.19), no gene assigned.
- Maltose [periplasm] + Phosphoenolpyruvate [cytosol] → Maltose 6-phosphate [cytosol] + Pyruvate [cytosol]. maltose transport via PEP:Pyr PTS, periplasmatic, no gene assigned.
- L-malate [extracellular space] ⇌ L-malate [periplasm]. (S)-malate(2-) diffusion extracellular to periplasm, no gene assigned.
- 2 proton [periplasm] + L-malate [periplasm] → 2 proton [cytosol] + L-malate [cytosol]. Malate transport via proton symport (2 H), periplasmatic, no gene assigned.
- D-Mannose 6-phosphate [extracellular space] ⇌ D-Mannose 6-phosphate [periplasm]. D-Mannose 6-phosphate diffusion extracellular to periplasm, no gene assigned.
- D-Mannose 6-phosphate [periplasm] + 2 hydrogenphosphate [cytosol] → D-Mannose 6-phosphate [cytosol] + 2 hydrogenphosphate [periplasm]. Mannose-6-phosphate transport via phosphate antiport, periplasmatic, no gene assigned.
- mannotriose (beta-1,4) [extracellular space] ⇌ mannotriose (beta-1,4) [periplasm]. mannotriose (beta-1,4) diffusion extracellular to periplasm, no gene assigned.
- ATP [cytosol] + Water [cytosol] + mannotriose (beta-1,4) [periplasm] → ADP [cytosol] + proton [cytosol] + mannotriose (beta-1,4) [cytosol] + hydrogenphosphate [cytosol]. mannotriose transport via ABC transporter, periplasmatic, no gene assigned.
- D-Mannose [extracellular space] ⇌ D-Mannose [periplasm]. D-Mannose diffusion extracellular to periplasm, no gene assigned.
- ATP [cytosol] + Water [cytosol] + D-Mannose [periplasm] → ADP [cytosol] + proton [cytosol] + D-Mannose [cytosol] + hydrogenphosphate [cytosol]. mannose transport via ABC transporter, periplasmatic, no gene assigned.
- D-Mannose [periplasm] + Phosphoenolpyruvate [cytosol] → D-Mannose 6-phosphate [cytosol] + Pyruvate [cytosol]. D-mannose transport via PEP:Pyr PTS, periplasmatic, no gene assigned.
- Midazolam-Glucuronide [extracellular space] ⇌ Midazolam-Glucuronide [periplasm]. Midazolam-Glucuronide diffusion extracellular to periplasm, no gene assigned.
- proton [periplasm] + Midazolam-Glucuronide [periplasm] → proton [cytosol] + Midazolam-Glucuronide [cytosol]. Glucuronate transport in via proton symport Midazolam-glucuronide, periplasmatic, no gene assigned.
- Midazolam Glucuronide [extracellular space] ⇌ Midazolam Glucuronide [periplasm]. Midazolam Glucuronide diffusion extracellular to periplasm, no gene assigned.
- proton [periplasm] + Midazolam Glucuronide [periplasm] → proton [cytosol] + Midazolam Glucuronide [cytosol]. Glucuronate transport in via proton symport Midazolam Glucuronide, periplasmatic, no gene assigned.
- Midazolam [cytosol] → Midazolam [periplasm]. beta-glucuronidase reaction product export Midazolam, periplasmatic, no gene assigned.
- Midazolam [extracellular space] ⇌ Midazolam [periplasm]. Midazolam diffusion extracellular to periplasm, no gene assigned.
- Melibiose [extracellular space] ⇌ Melibiose [periplasm]. Melibiose diffusion extracellular to periplasm, no gene assigned.
- proton [periplasm] + Melibiose [periplasm] ⇌ proton [cytosol] + Melibiose [cytosol]. Melibiose transport in via symport, reversible, periplasmatic, no gene assigned.
- methanol [extracellular space] ⇌ methanol [periplasm]. methanol diffusion extracellular to periplasm, no gene assigned.
- methanol [periplasm] ⇌ methanol [cytosol]. Methanol Diffusion, periplasmatic, no gene assigned.
- L-methionyl-L-alanine [extracellular space] ⇌ L-methionyl-L-alanine [periplasm]. L-methionyl-L-alanine diffusion extracellular to periplasm, no gene assigned.
- ATP [cytosol] + Water [cytosol] + L-methionyl-L-alanine [periplasm] → ADP [cytosol] + proton [cytosol] + L-methionyl-L-alanine [cytosol] + hydrogenphosphate [cytosol]. L-methionyl-L-alanine transport via ABC system, periplasmatic, no gene assigned.
- L-methionine-R-sulfoxide [extracellular space] ⇌ L-methionine-R-sulfoxide [periplasm]. L-methionine-R-sulfoxide diffusion extracellular to periplasm, no gene assigned.
- ATP [cytosol] + Water [cytosol] + L-methionine-R-sulfoxide [periplasm] → ADP [cytosol] + proton [cytosol] + L-methionine-R-sulfoxide [cytosol] + hydrogenphosphate [cytosol]. L-methionine R-oxide transport via ABC system, periplasmatic, no gene assigned.
- L-Methionine Sulfoxide [extracellular space] ⇌ L-Methionine Sulfoxide [periplasm]. L-Methionine Sulfoxide diffusion extracellular to periplasm, no gene assigned.
- ATP [cytosol] + Water [cytosol] + L-Methionine Sulfoxide [periplasm] → ADP [cytosol] + proton [cytosol] + L-Methionine Sulfoxide [cytosol] + hydrogenphosphate [cytosol]. L-methionine S-oxide transport via ABC system, periplasmatic, no gene assigned.
- D-Methionine [extracellular space] ⇌ D-Methionine [periplasm]. D-Methionine diffusion extracellular to periplasm, no gene assigned.
- ATP [cytosol] + Water [cytosol] + D-Methionine [periplasm] → ADP [cytosol] + proton [cytosol] + D-Methionine [cytosol] + hydrogenphosphate [cytosol]. D-methionine transport via ABC system, periplasmatic, no gene assigned.
- L-methionine [extracellular space] ⇌ L-methionine [periplasm]. L-methionine diffusion extracellular to periplasm, no gene assigned.
- ATP [cytosol] + Water [cytosol] + L-methionine [periplasm] → ADP [cytosol] + proton [cytosol] + L-methionine [cytosol] + hydrogenphosphate [cytosol]. L-methionine transport via ABC system, periplasmatic, no gene assigned.
- magnesium [extracellular space] ⇌ magnesium [periplasm]. magnesium diffusion extracellular to periplasm, no gene assigned.
- ATP [cytosol] + Water [cytosol] + magnesium [periplasm] → ADP [cytosol] + proton [cytosol] + magnesium [cytosol] + hydrogenphosphate [cytosol]. magnesium transport via ABC system, periplasmatic, no gene assigned.
- magnesium [cytosol] ⇌ magnesium [periplasm]. magnesium transport in/out via permease (no H+), periplasmatic, no gene assigned.
- Misonidazole Glucuronide [extracellular space] ⇌ Misonidazole Glucuronide [periplasm]. Misonidazole Glucuronide diffusion extracellular to periplasm, no gene assigned.
- proton [periplasm] + Misonidazole Glucuronide [periplasm] → proton [cytosol] + Misonidazole Glucuronide [cytosol]. Glucuronate transport in via proton symport Misonidazole Glucuronide, periplasmatic, no gene assigned.
- Misonidazole [cytosol] → Misonidazole [periplasm]. beta-glucuronidase reaction product export Misonidazole, periplasmatic, no gene assigned.
- Misonidazole [extracellular space] ⇌ Misonidazole [periplasm]. Misonidazole diffusion extracellular to periplasm, no gene assigned.
- Menaquinone 8 [cytosol] ⇌ Menaquinone 8 [periplasm]. Menaquinone Secretion/ Uptake (Menaquinone 8), periplasmatic, no gene assigned.
- Menaquinone 8 [extracellular space] ⇌ Menaquinone 8 [periplasm]. Menaquinone 8 diffusion extracellular to periplasm, no gene assigned.